Cardiolipin Biosynthesis CL(18:2(9Z,12Z)/22:5(4Z,7Z,10Z,13Z,16Z)/16:0/20:5(5Z,8Z,11Z,14Z,17Z)) (SMP0296617)

Organism: Mus musculus
Category: Metabolite Pathway / Metabolic

Summary
Cardiolipin (CL) is an important component of the inner mitochondrial membrane where it constitutes about 20% of the total lipid composition. It is essential for the optimal function of numerous enzymes that are involved in mitochondrial energy metabolism (Wikipedia). Cardiolipin biosynthesis occurs mainly in the mitochondria, but there also exists an alternative synthesis route for CDP-diacylglycerol that takes place in the endoplasmic reticulum. This second route may supplement this pathway. All membrane-localized enzymes are coloured dark green in the image. First, dihydroxyacetone phosphate (or glycerone phosphate) from glycolysis is used by the cytosolic enzyme glycerol-3-phosphate dehydrogenase [NAD(+)] to synthesize sn-glycerol 3-phosphate. Second, the mitochondrial outer membrane enzyme glycerol-3-phosphate acyltransferase esterifies an acyl-group to the sn-1 position of sn-glycerol 3-phosphate to form 1-acyl-sn-glycerol 3-phosphate (lysophosphatidic acid or LPA). Third, the enzyme 1-acyl-sn-glycerol-3-phosphate acyltransferase converts LPA into phosphatidic acid (PA or 1,2-diacyl-sn-glycerol 3-phosphate) by esterifying an acyl-group to the sn-2 position of the glycerol backbone. PA is then transferred to the inner mitochondrial membrane to continue cardiolipin synthesis. Fourth, magnesium-dependent phosphatidate cytidylyltransferase catalyzes the conversion of PA into CDP-diacylglycerol. Fifth, CDP-diacylglycerol--glycerol-3-phosphate 3-phosphatidyltransferase synthesizes phosphatidylglycerophosphate (PGP). Sixth, phosphatidylglycerophosphatase and protein-tyrosine phosphatase dephosphorylates PGP to form phosphatidylglycerol (PG). Last, cardiolipin synthase catalyzes the synthesis of cardiolipin by transferring a phosphatidyl group from a second CDP-diacylglycerol to PG. It requires a divalent metal cation cofactor.

Proteins
Glycerol-3-phosphate dehydrogenase [NAD(+)], cytoplasmic (Gpd1, P13707); Glycerol-3-phosphate dehydrogenase [NAD(+)], cytoplasmic (Gpd1, Q5DTS5); 1-Acyl-sn-glycerol-3-phosphate acyltransferase epsilon (Agpat5, Q9D1E8); 1-acyl-sn-glycerol-3-phosphate acyltransferase epsilon (Agpat5, Q8CGN6); Phosphatidate cytidylyltransferase 2 (Cds2, Q99L43); Phosphatidate cytidylyltransferase 2 (Cds2, Q6NSU1); CDP-diacylglycerol--glycerol-3-phosphate 3-phosphatidyltransferase, mitochondrial (Pgs1, Q8BHF7); CDP-diacylglycerol--glycerol-3-phosphate 3-phosphatidyltransferase, mitochondrial (Pgs1, Q8R4R7); Phosphatidylglycerophosphatase and protein-tyrosine phosphatase 1 (Ptpmt1, Q66GT5); Phosphatidylglycerophosphatase and protein-tyrosine phosphatase 1 (Ptpmt1, Q9D622); Glycerol-3-phosphate acyltransferase; Cardiolipin synthase

Genes in the diagram
Gpam, Crls1

Metabolites
CDP-DG(16:0/20:5(5Z,8Z,11Z,14Z,17Z)); CDP-DG(18:2(9Z,12Z)/22:5(4Z,7Z,10Z,13Z,16Z)); Coenzyme A; Cytidine monophosphate; Cytidine triphosphate; Dihydroxyacetone phosphate; Glycerol 3-phosphate; Hydrogen Ion; Linoleoyl-CoA; LysoPA(18:2(9Z,12Z)/0:0); NAD; NADH; Osbondoyl-CoA; PA(18:2(9Z,12Z)/22:5(4Z,7Z,10Z,13Z,16Z)); PG(16:0/16:0); PGP(18:2(9Z,12Z)/22:5(4Z,7Z,10Z,13Z,16Z)); Phosphate; Pyrophosphate; Water

Reactions among these elements
1. Dihydroxyacetone phosphate + NADH => Glycerol 3-phosphate + NAD; catalysed by Glycerol-3-phosphate dehydrogenase [NAD(+)], cytoplasmic (Gpd1)
2. Linoleoyl-CoA + Glycerol 3-phosphate => Coenzyme A + LysoPA(18:2(9Z,12Z)/0:0); catalysed by Glycerol-3-phosphate acyltransferase (Gpam), glycerol-3-phosphate acyltransferase
3. LysoPA(18:2(9Z,12Z)/0:0) + Osbondoyl-CoA => PA(18:2(9Z,12Z)/22:5(4Z,7Z,10Z,13Z,16Z)) + Coenzyme A; catalysed by 1-Acyl-sn-glycerol-3-phosphate acyltransferase epsilon (Agpat5)
4. Cytidine triphosphate + PA(18:2(9Z,12Z)/22:5(4Z,7Z,10Z,13Z,16Z)) => Pyrophosphate + CDP-DG(18:2(9Z,12Z)/22:5(4Z,7Z,10Z,13Z,16Z)); catalysed by Phosphatidate cytidylyltransferase 2 (Cds2)
5. CDP-DG(18:2(9Z,12Z)/22:5(4Z,7Z,10Z,13Z,16Z)) + Glycerol 3-phosphate => PGP(18:2(9Z,12Z)/22:5(4Z,7Z,10Z,13Z,16Z)) + Cytidine monophosphate; catalysed by CDP-diacylglycerol--glycerol-3-phosphate 3-phosphatidyltransferase, mitochondrial (Pgs1)

References
PMID 3027100, PMID 3755721, PMID 3015943, PMID 1721057, PMID 16682971, PMID 16141072